# Cardiolipin Biosynthesis CL(16:0/22:5(4Z,7Z,10Z,13Z,16Z)/18:1(9Z)/18:1(9Z)) (SMP0027364, PW028241)

Organism: Homo sapiens
Category: Metabolic

## Summary
Cardiolipin (CL) is an important component of the inner mitochondrial membrane where it constitutes about 20% of the total lipid composition. It is essential for the optimal function of numerous enzymes that are involved in mitochondrial energy metabolism. (Wikipedia) Cardiolipin biosynthesis occurs mainly in the mitochondria, but there also exists an alternative synthesis route for CDP-diacylglycerol that takes place in the endoplasmic reticulum. This second route may supplement this pathway. All membrane-localized enzymes are coloured dark green in the image. First, dihydroxyacetone phosphate (or glycerone phosphate) from glycolysis is used by the cytosolic enzyme glycerol-3-phosphate dehydrogenase [NAD(+)] to synthesize sn-glycerol 3-phosphate. Second, the mitochondrial outer membrane enzyme glycerol-3-phosphate acyltransferase esterifies an acyl-group to the sn-1 position of sn-glycerol 3-phosphate to form 1-acyl-sn-glycerol 3-phosphate (lysophosphatidic acid or LPA). Third, the enzyme 1-acyl-sn-glycerol-3-phosphate acyltransferase converts LPA into phosphatidic acid (PA or 1,2-diacyl-sn-glycerol 3-phosphate) by esterifying an acyl-group to the sn-2 position of the glycerol backbone. PA is then transferred to the inner mitochondrial membrane to continue cardiolipin synthesis. Fourth, magnesium-dependent phosphatidate cytidylyltransferase catalyzes the conversion of PA into CDP-diacylglycerol. Fifth, CDP-diacylglycerol--glycerol-3-phosphate 3-phosphatidyltransferase synthesizes phosphatidylglycerophosphate (PGP). Sixth, phosphatidylglycerophosphatase and protein-tyrosine phosphatase dephosphorylates PGP to form phosphatidylglycerol (PG). Last, cardiolipin synthase catalyzes the synthesis of cardiolipin by transferring a phosphatidyl group from a second CDP-diacylglycerol to PG. It requires a divalent metal cation cofactor.

## Steps
1. NADH + Dihydroxyacetone phosphate + Hydrogen Ion => NAD + Glycerol 3-phosphate; catalyst: Glycerol-3-phosphate dehydrogenase [NAD(+)], cytoplasmic (GPD1)
2. Palmityl-CoA + Glycerol 3-phosphate => Coenzyme A + LPA(16:0/0:0); catalyst: Glycerol-3-phosphate acyltransferase 1, mitochondrial (GPAM)
3. Osbondoyl-CoA + LPA(16:0/0:0) => Coenzyme A + PA(16:0/22:5(4Z,7Z,10Z,13Z,16Z)); catalyst: 1-acyl-sn-glycerol-3-phosphate acyltransferase epsilon (AGPAT5)
4. PA(16:0/22:5(4Z,7Z,10Z,13Z,16Z)) + Cytidine triphosphate => CDP-DG(16:0/22:5(4Z,7Z,10Z,13Z,16Z)) + Pyrophosphate; catalyst: Phosphatidate cytidylyltransferase 2 (CDS2); EC 2.7.7.41
5. CDP-DG(16:0/22:5(4Z,7Z,10Z,13Z,16Z)) + Glycerol 3-phosphate => Cytidine monophosphate + PGP(16:0/22:5(4Z,7Z,10Z,13Z,16Z)); catalyst: CDP-diacylglycerol--glycerol-3-phosphate 3-phosphatidyltransferase, mitochondrial (PGS1); EC 2.7.8.5
6. Water + PGP(16:0/22:5(4Z,7Z,10Z,13Z,16Z)) => PG(16:0/22:5(4Z,7Z,10Z,13Z,16Z)) + Phosphate; catalyst: Phosphatidylglycerophosphatase and protein-tyrosine phosphatase 1 (PTPMT1)
7. CDP-DG(18:1(9Z)/18:1(9Z)) + PG(16:0/22:5(4Z,7Z,10Z,13Z,16Z)) => Cytidine monophosphate + CL(16:0/22:5(4Z,7Z,10Z,13Z,16Z)/18:1(9Z)/18:1(9Z)); catalyst: Cardiolipin synthase (CRLS1)

## Linked pathways
Glycolysis via Dihydroxyacetone phosphate

## Proteins
Phosphatidate cytidylyltransferase 2 (CDS2, O95674); Cardiolipin synthase (CRLS1, Q9UJA2); CDP-diacylglycerol--glycerol-3-phosphate 3-phosphatidyltransferase, mitochondrial (PGS1, Q32NB8); Glycerol-3-phosphate acyltransferase 1, mitochondrial (GPAM, Q9HCL2); Glycerol-3-phosphate dehydrogenase [NAD(+)], cytoplasmic (GPD1, P21695); Phosphatidylglycerophosphatase and protein-tyrosine phosphatase 1 (PTPMT1, Q8WUK0); 1-acyl-sn-glycerol-3-phosphate acyltransferase epsilon (AGPAT5, Q9NUQ2)

## Metabolites
CDP-DG(16:0/22:5(4Z,7Z,10Z,13Z,16Z)); CDP-DG(18:1(9Z)/18:1(9Z)); CL(16:0/22:5(4Z,7Z,10Z,13Z,16Z)/18:1(9Z)/18:1(9Z)); Coenzyme A; Cytidine monophosphate; Cytidine triphosphate; Dihydroxyacetone phosphate; Glycerol 3-phosphate; Hydrogen Ion; LPA(16:0/0:0); NAD; NADH; Osbondoyl-CoA; PA(16:0/22:5(4Z,7Z,10Z,13Z,16Z)); PG(16:0/22:5(4Z,7Z,10Z,13Z,16Z)); PGP(16:0/22:5(4Z,7Z,10Z,13Z,16Z)); Palmityl-CoA; Phosphate; Pyrophosphate; Water

## References
PMID 16678169, PMID 21173190, PMID 22409430, PMID 18238778, PMID 16460752, PMID 24549054, PMID 7772607, PMID 14702039, PMID 17974005